One subsystem of AGORA2 Staphylococcus aureus subsp aureus NBRC 100910, a genome-scale metabolic model of Staphylococcus aureus subsp aureus NBRC 100910, version 2.01: 11 reactions and 12 genes.

1. adenylsuccinate lyase, EC 4.3.2.2
   N6-(1,2-Dicarboxyethyl)-AMP ⇌ AMP + Fumarate  (cytosol)
   Genes: SAUA01S_RS11905

2. adenylosuccinate lyase, EC 4.3.2.2
   (S)-2-[5-Amino-1-(5-phospho-D-ribosyl)imidazole-4-carboxamido]succinate ⇌ 5-Amino-1-(5-Phospho-D-ribosyl)imidazole-4-carboxamide + Fumarate  (cytosol)
   Genes: SAUA01S_RS11905

3. Phosphoribosylaminoimidazolecarboxamide Formyltransferase, EC 2.1.2.3
   10-Formyltetrahydrofolate + 5-Amino-1-(5-Phospho-D-ribosyl)imidazole-4-carboxamide ⇌ 5-Formamido-1-(5-phospho-D-ribosyl)imidazole-4-carboxamide + 5,6,7,8-Tetrahydrofolate  (cytosol)
   Genes: SAUA01S_RS03330 and SAUA01S_RS03330

4. IMP Cyclohydrolase, EC 2.1.2.3, 3.5.4.10
   H2O + IMP ⇌ 5-Formamido-1-(5-phospho-D-ribosyl)imidazole-4-carboxamide  (cytosol)
   Genes: SAUA01S_RS03330 and SAUA01S_RS03330

5. Glutamine Phosphoribosyldiphosphate Amidotransferase, EC 2.4.2.14
   L-glutamine + H2O + 5-Phospho-alpha-D-ribose 1-diphosphate → L-glutamate + Diphosphate + 5-Phospho-beta-D-ribosylamine  (cytosol)
   Genes: SAUA01S_RS03345

6. phosphoribosylglycinamide synthetase, EC 6.3.4.13
   ATP + Glycine + 5-Phospho-beta-D-ribosylamine → ADP + N1-(5-Phospho-D-ribosyl)glycinamide + H+ + phosphate  (cytosol)
   Genes: SAUA01S_RS03325

7. phosphoribosylglycinamide formyltransferase, irreversible, EC 2.1.2.2
   10-Formyltetrahydrofolate + N1-(5-Phospho-D-ribosyl)glycinamide → N2-Formyl-N1-(5-phospho-D-ribosyl)glycinamide + H+ + 5,6,7,8-Tetrahydrofolate  (cytosol)
   Genes: SAUA01S_RS03335

8. Phosphoribosylformylglycinamidine Synthase, EC 6.3.5.3
   ATP + N2-Formyl-N1-(5-phospho-D-ribosyl)glycinamide + L-glutamine + H2O → ADP + 2-(Formamido)-N1-(5-phospho-D-ribosyl)acetamidine + L-glutamate + H+ + phosphate  (cytosol)
   Genes: SAUA01S_RS03350 and SAUA01S_RS03360 and SAUA01S_RS03355

9. phosphoribosylaminoimidazole synthase, EC 6.3.3.1
   ATP + 2-(Formamido)-N1-(5-phospho-D-ribosyl)acetamidine → ADP + 5-amino-1-(5-phospho-D-ribosyl)imidazole + 2 H+ + phosphate  (cytosol)
   Genes: SAUA01S_RS03340

10. Phosphoribosylaminoimidazole carboxylase, EC 4.1.1.21
   5-amino-1-(5-phospho-D-ribosyl)imidazole + ATP + Bicarbonate → 5-amino-1-(5-phospho-D-ribosyl)imidazole-4-carboxylate + ADP + H+ + phosphate  (cytosol)
   Genes: SAUA01S_RS03370 and SAUA01S_RS03375

11. phosphoribosylaminoimidazolesuccinocarboxamide synthase, EC 6.3.2.6
   5-amino-1-(5-phospho-D-ribosyl)imidazole-4-carboxylate + L-aspartate + ATP → (S)-2-[5-Amino-1-(5-phospho-D-ribosyl)imidazole-4-carboxamido]succinate + ADP + H+ + phosphate  (cytosol)
   Genes: SAUA01S_RS03365

Genes: SAUA01S_RS11905, SAUA01S_RS03330, SAUA01S_RS03370, SAUA01S_RS03375, SAUA01S_RS03335, SAUA01S_RS03345, SAUA01S_RS03325, SAUA01S_RS03340, SAUA01S_RS03365, SAUA01S_RS03350, SAUA01S_RS03360, SAUA01S_RS03355

Subsystem: Purine synthesis